A KEGG organism pathway
Organism: Streptomyces sp. W1SF4
Projected from a reference pathway through KEGG orthologs, so not all of it need apply to this organism.
Only part of this genome's gene assignments is listed here.

[Reactions]
  Thiamin diphosphate + 2-Oxobutanoate => 2-(alpha-Hydroxypropyl)thiamine diphosphate. 2-Oxobutanoate + Thiamin diphosphate <=> 2-(alpha-Hydroxypropyl)thiamine diphosphate + CO2 (R10996, EC 1.2.4.4). Catalysed by 2-oxoisovalerate dehydrogenase E1 component subunit alpha: pdhA (D1J60_17175), pdhA (D1J60_17255).
  2-(alpha-Hydroxypropyl)thiamine diphosphate + Enzyme N6-(lipoyl)lysine <=> Enzyme N6-(S-propyldihydrolipoyl)lysine + Thiamin diphosphate (R10997, EC 1.2.4.4). Catalysed by 2-oxoisovalerate dehydrogenase E1 component subunit alpha: pdhA.
  Enzyme N6-(dihydrolipoyl)lysine => Enzyme N6-(lipoyl)lysine. Enzyme N6-(dihydrolipoyl)lysine + NAD+ <=> Enzyme N6-(lipoyl)lysine + NADH + H+ (R07618, EC 1.8.1.4). Catalysed by dihydrolipoyl dehydrogenase: lpdA (D1J60_10510), lpdA (D1J60_36685).
  Succinate <=> Succinyl-CoA. ATP + Succinate + CoA <=> ADP + Orthophosphate + Succinyl-CoA (R00405, EC 6.2.1.5). Catalysed by succinyl-CoA synthetase alpha subunit: sucD (D1J60_21390).

This pathway is Propanoate metabolism - Streptomyces sp. W1SF4.
KEGG pathway stws00640
Class: Metabolism > Carbohydrate metabolism
